Mycoplasmatales_NWS_MAG_00008__testmultiplegenomes_RAST_fbamodel_SEED_model (TheMEMOLab/SalmonMicrobialGenomeAtlas_SMGA): Reactions with no subsystem (part 2 of 2)
Organism: an organism or community that the file does not name
183 reactions and 134 genes.

99. Lysophospholipase L1 (2-acylglycerophosphoglycerol, n-C16:0) (periplasm), EC 3.1.1.5
   H2O + 1-Acyl-sn-glycero-3-phosphoglycerol hexadecanoyl <=> H+ + Palmitate + Glycerophosphoglycerol  (cytosol_0)
   Genes: Mycoplasmatales_NWS_MAG_00008__testmultiplegenomes.RAST.CDS.131

100. Lysophospholipase L2 (2-acylglycerophosphoglycerol, n-C16:0), EC 3.1.1.5
   H2O + 2-Acyl-sn-glycero-3-phosphoglycerol hexadecanoyl <=> H+ + Palmitate + Glycerophosphoglycerol  (cytosol_0)
   Genes: Mycoplasmatales_NWS_MAG_00008__testmultiplegenomes.RAST.CDS.131

101. Lysophospholipase L1 (2-acylglycerophosphoglycerol, n-C18:0) (periplasm), EC 3.1.1.5
   H2O + 1-Acyl-sn-glycero-3-phosphoglycerol octadecanoyl <=> H+ + ocdca + Glycerophosphoglycerol  (cytosol_0)
   Genes: Mycoplasmatales_NWS_MAG_00008__testmultiplegenomes.RAST.CDS.131

102. Lysophospholipase L2 (2-acylglycerophosphoglycerol, n-C18:0), EC 3.1.1.5
   H2O + 2-Acyl-sn-glycero-3-phosphoglycerol octadecanoyl <=> H+ + ocdca + Glycerophosphoglycerol  (cytosol_0)
   Genes: Mycoplasmatales_NWS_MAG_00008__testmultiplegenomes.RAST.CDS.131

103. Lysophospholipase L1 (2-acylglycerophosphoglycerol, n-C14:1) (periplasm), EC 3.1.1.5
   H2O + 1-Acyl-sn-glycero-3-phosphoglycerol tetradec-7-enoyl <=> H+ + Glycerophosphoglycerol + tetradecenoate  (cytosol_0)
   Genes: Mycoplasmatales_NWS_MAG_00008__testmultiplegenomes.RAST.CDS.131

104. Lysophospholipase L2 (2-acylglycerophosphoglycerol, n-C14:0), EC 3.1.1.5
   H2O + 2-Acyl-sn-glycero-3-phosphoglycerol tetradecanoyl <=> H+ + Glycerophosphoglycerol + Myristic acid  (cytosol_0)
   Genes: Mycoplasmatales_NWS_MAG_00008__testmultiplegenomes.RAST.CDS.131

105. Lysophospholipase L2 (2-acylglycerophosphoglycerol, n-C18:1), EC 3.1.1.5
   H2O + 2-Acyl-sn-glycero-3-phosphoglycerol octadec-11-enoyl <=> H+ + Glycerophosphoglycerol + octadecenoate  (cytosol_0)
   Genes: Mycoplasmatales_NWS_MAG_00008__testmultiplegenomes.RAST.CDS.131

106. Lysophospholipase L1 (2-acylglycerophosphoglycerol, n-C12:0) (periplasm), EC 3.1.1.5
   H2O + 1-Acyl-sn-glycero-3-phosphoglycerol dodecanoyl <=> H+ + ddca + Glycerophosphoglycerol  (cytosol_0)
   Genes: Mycoplasmatales_NWS_MAG_00008__testmultiplegenomes.RAST.CDS.131

107. Lysophospholipase L1 (2-acylglycerophosphoglycerol, n-C14:0) (periplasm), EC 3.1.1.5
   H2O + 1-Acyl-sn-glycero-3-phosphoglycerol tetradecanoyl <=> H+ + Glycerophosphoglycerol + Myristic acid  (cytosol_0)
   Genes: Mycoplasmatales_NWS_MAG_00008__testmultiplegenomes.RAST.CDS.131

108. Lysophospholipase L1 (2-acylglycerophosphoglycerol, n-C18:1) (periplasm), EC 3.1.1.5
   H2O + 1-Acyl-sn-glycero-3-phosphoglycerol octadec-11-enoyl <=> H+ + Glycerophosphoglycerol + octadecenoate  (cytosol_0)
   Genes: Mycoplasmatales_NWS_MAG_00008__testmultiplegenomes.RAST.CDS.131

109. Lysophospholipase L2 (2-acylglycerophosphoglycerol, n-C16:1), EC 3.1.1.5
   H2O + 2-Acyl-sn-glycero-3-phosphoglycerol hexadec-9-enoyl <=> H+ + Glycerophosphoglycerol + hexadecenoate  (cytosol_0)
   Genes: Mycoplasmatales_NWS_MAG_00008__testmultiplegenomes.RAST.CDS.131

110. Lysophospholipase L2 (2-acylglycerophosphoethanolamine, n-C16:1), EC 3.1.1.5
   H2O + 2-Acyl-sn-glycero-3-phosphoethanolamine hexadec-9-enoyl <=> H+ + Glycerophosphoethanolamine + hexadecenoate  (cytosol_0)
   Genes: Mycoplasmatales_NWS_MAG_00008__testmultiplegenomes.RAST.CDS.131

111. Lysophospholipase L1 (2-acylglycerophosphoethanolamine, n-C14:1) (periplasm), EC 3.1.1.5
   H2O + 1-Acyl-sn-glycero-3-phosphoethanolamine tetradec-7-enoyl <=> H+ + Glycerophosphoethanolamine + tetradecenoate  (cytosol_0)
   Genes: Mycoplasmatales_NWS_MAG_00008__testmultiplegenomes.RAST.CDS.131

112. 1-tetradec-7-enoyl-sn-glycerol 3-phosphate O-acyltransferase (n-C14:1), EC 2.3.1.51
   H+ + Tetradecenoyl-ACP + 1-tetradec-7-enoyl-sn-glycerol 3-phosphate => ACP + 1,2-ditetradec-7-enoyl-sn-glycerol 3-phosphate  (cytosol_0)
   Genes: Mycoplasmatales_NWS_MAG_00008__testmultiplegenomes.RAST.CDS.669

113. Myristoyl-[acyl-carrier protein] synthase
   Myristoyl-ACP + NAD => NADH + 2 H+ + Tetradecenoyl-ACP  (cytosol_0)
   Genes: unknown gene

114. (3R)-3-Hydroxypalmitoyl-[acyl-carrier-protein] hydro-lyase
   Tetradecenoyl-ACP + H2O => HMA  (cytosol_0)
   Genes: unknown gene

115. stearoyl-1-acylglycerol-3-phosphate O-acyltransferase, EC 2.3.1.51
   H+ + strcoa + 1-octadecanoyl-sn-glycerol 3-phosphate => CoA + 1,2-dioctadecanoyl-sn-glycerol 3-phosphate  (cytosol_0)
   Genes: Mycoplasmatales_NWS_MAG_00008__testmultiplegenomes.RAST.CDS.669

116. CDP-diacylglycerol synthetase (n-C18:0), EC 2.7.7.41
   1,2-dioctadecanoyl-sn-glycerol 3-phosphate + CTP => PPi + CDP-1,2-dioctadecanoylglycerol + H+  (cytosol_0)
   Genes: unknown gene

117. Phosphatidylserine syntase (n-C18:0), EC 2.7.8.8
   CDP-1,2-dioctadecanoylglycerol + L-Serine => CMP + phosphatidylserine dioctadecanoyl + 2 H+  (cytosol_0)
   Genes: unknown gene

118. Phosphatidylserine decarboxylase (n-C18:0), EC 4.1.1.65
   phosphatidylserine dioctadecanoyl + 2 H+ => phosphatidylethanolamine dioctadecanoyl + CO2  (cytosol_0)
   Genes: unknown gene

119. 1-octadecanoyl-sn-glycerol 3-phosphate O-acyltransferase (n-C18:0), EC 2.3.1.51
   2 H+ + Octadecanoyl-ACP + 1-octadecanoyl-sn-glycerol 3-phosphate => ACP + 1,2-dioctadecanoyl-sn-glycerol 3-phosphate  (cytosol_0)
   Genes: Mycoplasmatales_NWS_MAG_00008__testmultiplegenomes.RAST.CDS.669

120. Lactose galactohydrolase, EC 3.2.1.108, 3.2.1.23
   H2O + LACT <=> D-Glucose + Galactose  (cytosol_0)
   Genes: Mycoplasmatales_NWS_MAG_00008__testmultiplegenomes.RAST.CDS.715 or Mycoplasmatales_NWS_MAG_00008__testmultiplegenomes.RAST.CDS.1261

121. D glucose aldose ketose isomerase, EC 5.3.1.5
   D-Glucose <=> D-Fructose  (cytosol_0)
   Genes: Mycoplasmatales_NWS_MAG_00008__testmultiplegenomes.RAST.CDS.1422

122. ATP:D-fructose 6-phosphotransferase, EC 2.7.1.1, 2.7.1.4
   ATP + D-Fructose => ADP + H+ + D-fructose-6-phosphate  (cytosol_0)
   Genes: Mycoplasmatales_NWS_MAG_00008__testmultiplegenomes.RAST.CDS.792

123. D glucose 6 phosphate aldose ketose isomerase, EC 5.3.1.9
   D-glucose-6-phosphate <=> D-fructose-6-phosphate  (cytosol_0)
   Genes: Mycoplasmatales_NWS_MAG_00008__testmultiplegenomes.RAST.CDS.1352

124. D mannose 6 phosphate aldose ketose isomerase, EC 5.3.1.8
   D-mannose-6-phosphate <=> D-fructose-6-phosphate  (cytosol_0)
   Genes: Mycoplasmatales_NWS_MAG_00008__testmultiplegenomes.RAST.CDS.1438

125. Amylomaltase (maltohexaose), EC 2.4.1.25
   Maltose + Maltohexaose <=> D-Glucose + Maltoheptaose  (cytosol_0)
   Genes: Mycoplasmatales_NWS_MAG_00008__testmultiplegenomes.RAST.CDS.1386

126. ATP L selenomethione S adenosyltransferase, EC 2.5.1.6
   H2O + ATP + Selenomethionine => Phosphate + PPi + H+ + Se-Adenosylselenomethionine  (cytosol_0)
   Genes: Mycoplasmatales_NWS_MAG_00008__testmultiplegenomes.RAST.CDS.248

127. NAD kinase (dTTP), EC 2.7.1.23
   NAD + TTP => NADP + H+ + dTDP  (cytosol_0)
   Genes: Mycoplasmatales_NWS_MAG_00008__testmultiplegenomes.RAST.CDS.61

128. methionyl aminopeptidase
   H2O + gly-pro-L => Glycine + L-Proline  (cytosol_0)
   Genes: Mycoplasmatales_NWS_MAG_00008__testmultiplegenomes.RAST.CDS.755 or Mycoplasmatales_NWS_MAG_00008__testmultiplegenomes.RAST.CDS.1345

129. isoheptadecanoyl-lipoteichoic acid synthesis (n=24), linked, unsubstituted, EC 2.7.8.12
   24 CDPglycerol + Diglucosyl-1,2 diisoheptadecanoylglycerol <=> 24 CMP + 24 H+ + Isoheptadecanoyllipoteichoic acid (n=24), linked, unsubstituted  (cytosol_0)
   Genes: Mycoplasmatales_NWS_MAG_00008__testmultiplegenomes.RAST.CDS.383

130. Undecaprenyl-diphospho-N-acetylmuramoyl-(N-acetylglucosamine)-, EC 6.3.1.2
   ATP + NH3 + Undecaprenyl-diphospho-N-acetylmuramoyl-(N-acetylglucosamine)-L-alanyl-D-glutamyl-L-lysyl-D-alanyl-D-alanine => ADP + Phosphate + H+ + Undecaprenyl-diphospho-N-acetylmuramoyl-(N-acetylglucosamine)-L-alanyl-D-glutaminyl-L-lysyl-D-alanyl-D-alanine  (cytosol_0)
   Genes: Mycoplasmatales_NWS_MAG_00008__testmultiplegenomes.RAST.CDS.646 or Mycoplasmatales_NWS_MAG_00008__testmultiplegenomes.RAST.CDS.645

131. stearoyl-lipoteichoic acid synthesis (n=24), linked, unsubstituted, EC 2.7.8.12
   24 CDPglycerol + Diglucosyl-1,2 distearoylglycerol <=> 24 CMP + 24 H+ + Stearoyllipoteichoic acid (n=24), linked, unsubstituted  (cytosol_0)
   Genes: Mycoplasmatales_NWS_MAG_00008__testmultiplegenomes.RAST.CDS.383

132. guanylate kinase (GMP:dATP)
   H+ + dATP + GMP <=> GDP + dADP  (cytosol_0)
   Genes: Mycoplasmatales_NWS_MAG_00008__testmultiplegenomes.RAST.CDS.8

133. RNA transcription
   => RNA transcription  (cytosol_0)
   Genes: Mycoplasmatales_NWS_MAG_00008__testmultiplegenomes.RAST.CDS.1238 and (Mycoplasmatales_NWS_MAG_00008__testmultiplegenomes.RAST.CDS.904 or Mycoplasmatales_NWS_MAG_00008__testmultiplegenomes.RAST.CDS.905 or Mycoplasmatales_NWS_MAG_00008__testmultiplegenomes.RAST.CDS.2) and (Mycoplasmatales_NWS_MAG_00008__testmultiplegenomes.RAST.CDS.543 or Mycoplasmatales_NWS_MAG_00008__testmultiplegenomes.RAST.CDS.727 or Mycoplasmatales_NWS_MAG_00008__testmultiplegenomes.RAST.CDS.1146 or Mycoplasmatales_NWS_MAG_00008__testmultiplegenomes.RAST.CDS.444 or Mycoplasmatales_NWS_MAG_00008__testmultiplegenomes.RAST.CDS.1145) and Mycoplasmatales_NWS_MAG_00008__testmultiplegenomes.RAST.CDS.212 and (Mycoplasmatales_NWS_MAG_00008__testmultiplegenomes.RAST.CDS.727 or Mycoplasmatales_NWS_MAG_00008__testmultiplegenomes.RAST.CDS.1145 or Mycoplasmatales_NWS_MAG_00008__testmultiplegenomes.RAST.CDS.1146 or Mycoplasmatales_NWS_MAG_00008__testmultiplegenomes.RAST.CDS.444 or Mycoplasmatales_NWS_MAG_00008__testmultiplegenomes.RAST.CDS.543)

134. murein D,D-carboxypeptidase (murein5p4p) (periplasm), EC 3.4.16.4
   H2O + two linked disacharide pentapeptide and tetrapeptide murein units (uncrosslinked, middle of chain) <=> D-Alanine + two linked disacharide tetrapeptide murein units (uncrosslinked, middle of chain)  (cytosol_0)
   Genes: Mycoplasmatales_NWS_MAG_00008__testmultiplegenomes.RAST.CDS.1380 or Mycoplasmatales_NWS_MAG_00008__testmultiplegenomes.RAST.CDS.390 or Mycoplasmatales_NWS_MAG_00008__testmultiplegenomes.RAST.CDS.287

135. murein D,D-carboxypeptidase (murein5px4p) (periplasm), EC 3.4.16.4
   H2O + two disacharide linked murein units, pentapeptide crosslinked tetrapeptide (A2pm->D-ala) (middle of chain) <=> D-Alanine + two disacharide linked murein units, tetrapeptide corsslinked tetrapeptide (A2pm->D-ala) (middle of chain)  (cytosol_0)
   Genes: Mycoplasmatales_NWS_MAG_00008__testmultiplegenomes.RAST.CDS.1380 or Mycoplasmatales_NWS_MAG_00008__testmultiplegenomes.RAST.CDS.287 or Mycoplasmatales_NWS_MAG_00008__testmultiplegenomes.RAST.CDS.390

136. aminopeptidase, EC 3.4.13.18
   H2O + Ala-Leu => L-Alanine + L-Leucine  (cytosol_0)
   Genes: Mycoplasmatales_NWS_MAG_00008__testmultiplegenomes.RAST.CDS.755 or Mycoplasmatales_NWS_MAG_00008__testmultiplegenomes.RAST.CDS.1345

137. isotetradecanoyl-lipoteichoic acid synthesis (n=24), linked, unsubstituted, EC 2.7.8.12
   24 CDPglycerol + Diglucosyl-1,2 diisotetradecanoylglycerol <=> 24 CMP + 24 H+ + Isotetradecanoyllipoteichoic acid (n=24), linked, unsubstituted  (cytosol_0)
   Genes: Mycoplasmatales_NWS_MAG_00008__testmultiplegenomes.RAST.CDS.383

138. Protein biosynthesis
   => Protein biosynthesis  (cytosol_0)
   Genes: ((Mycoplasmatales_NWS_MAG_00008__testmultiplegenomes.RAST.CDS.739 or Mycoplasmatales_NWS_MAG_00008__testmultiplegenomes.RAST.CDS.740 or Mycoplasmatales_NWS_MAG_00008__testmultiplegenomes.RAST.CDS.364) and (Mycoplasmatales_NWS_MAG_00008__testmultiplegenomes.RAST.CDS.36 or Mycoplasmatales_NWS_MAG_00008__testmultiplegenomes.RAST.CDS.1302 or Mycoplasmatales_NWS_MAG_00008__testmultiplegenomes.RAST.CDS.105) and (Mycoplasmatales_NWS_MAG_00008__testmultiplegenomes.RAST.CDS.86 or Mycoplasmatales_NWS_MAG_00008__testmultiplegenomes.RAST.CDS.1391 or Mycoplasmatales_NWS_MAG_00008__testmultiplegenomes.RAST.CDS.83 or Mycoplasmatales_NWS_MAG_00008__testmultiplegenomes.RAST.CDS.85) and Mycoplasmatales_NWS_MAG_00008__testmultiplegenomes.RAST.CDS.51 and (Mycoplasmatales_NWS_MAG_00008__testmultiplegenomes.RAST.CDS.3 or Mycoplasmatales_NWS_MAG_00008__testmultiplegenomes.RAST.CDS.1000) and (Mycoplasmatales_NWS_MAG_00008__testmultiplegenomes.RAST.CDS.906 or Mycoplasmatales_NWS_MAG_00008__testmultiplegenomes.RAST.CDS.1 or Mycoplasmatales_NWS_MAG_00008__testmultiplegenomes.RAST.CDS.907) and Mycoplasmatales_NWS_MAG_00008__testmultiplegenomes.RAST.CDS.861 and Mycoplasmatales_NWS_MAG_00008__testmultiplegenomes.RAST.CDS.424 and Mycoplasmatales_NWS_MAG_00008__testmultiplegenomes.RAST.CDS.908 and Mycoplasmatales_NWS_MAG_00008__testmultiplegenomes.RAST.CDS.422 and Mycoplasmatales_NWS_MAG_00008__testmultiplegenomes.RAST.CDS.423 and Mycoplasmatales_NWS_MAG_00008__testmultiplegenomes.RAST.CDS.829 and (Mycoplasmatales_NWS_MAG_00008__testmultiplegenomes.RAST.CDS.274 or Mycoplasmatales_NWS_MAG_00008__testmultiplegenomes.RAST.CDS.267) and Mycoplasmatales_NWS_MAG_00008__testmultiplegenomes.RAST.CDS.244 and (Mycoplasmatales_NWS_MAG_00008__testmultiplegenomes.RAST.CDS.571 or Mycoplasmatales_NWS_MAG_00008__testmultiplegenomes.RAST.CDS.328) and Mycoplasmatales_NWS_MAG_00008__testmultiplegenomes.RAST.CDS.1259 and Mycoplasmatales_NWS_MAG_00008__testmultiplegenomes.RAST.CDS.1057 and Mycoplasmatales_NWS_MAG_00008__testmultiplegenomes.RAST.CDS.68 and (Mycoplasmatales_NWS_MAG_00008__testmultiplegenomes.RAST.CDS.828 or Mycoplasmatales_NWS_MAG_00008__testmultiplegenomes.RAST.CDS.219) and Mycoplasmatales_NWS_MAG_00008__testmultiplegenomes.RAST.CDS.753 and Mycoplasmatales_NWS_MAG_00008__testmultiplegenomes.RAST.CDS.1122 and Mycoplasmatales_NWS_MAG_00008__testmultiplegenomes.RAST.CDS.191 and Mycoplasmatales_NWS_MAG_00008__testmultiplegenomes.RAST.CDS.190 and (Mycoplasmatales_NWS_MAG_00008__testmultiplegenomes.RAST.CDS.1056 or Mycoplasmatales_NWS_MAG_00008__testmultiplegenomes.RAST.CDS.49) and Mycoplasmatales_NWS_MAG_00008__testmultiplegenomes.RAST.CDS.353 and Mycoplasmatales_NWS_MAG_00008__testmultiplegenomes.RAST.CDS.192 and Mycoplasmatales_NWS_MAG_00008__testmultiplegenomes.RAST.CDS.818 and Mycoplasmatales_NWS_MAG_00008__testmultiplegenomes.RAST.CDS.567 and Mycoplasmatales_NWS_MAG_00008__testmultiplegenomes.RAST.CDS.992 and Mycoplasmatales_NWS_MAG_00008__testmultiplegenomes.RAST.CDS.1314 and (Mycoplasmatales_NWS_MAG_00008__testmultiplegenomes.RAST.CDS.1295 or Mycoplasmatales_NWS_MAG_00008__testmultiplegenomes.RAST.CDS.156) and Mycoplasmatales_NWS_MAG_00008__testmultiplegenomes.RAST.CDS.569 and (Mycoplasmatales_NWS_MAG_00008__testmultiplegenomes.RAST.CDS.961 or Mycoplasmatales_NWS_MAG_00008__testmultiplegenomes.RAST.CDS.443) and Mycoplasmatales_NWS_MAG_00008__testmultiplegenomes.RAST.CDS.223 and Mycoplasmatales_NWS_MAG_00008__testmultiplegenomes.RAST.CDS.568 and (Mycoplasmatales_NWS_MAG_00008__testmultiplegenomes.RAST.CDS.1055 or Mycoplasmatales_NWS_MAG_00008__testmultiplegenomes.RAST.CDS.50) and Mycoplasmatales_NWS_MAG_00008__testmultiplegenomes.RAST.CDS.273 and Mycoplasmatales_NWS_MAG_00008__testmultiplegenomes.RAST.CDS.588 and Mycoplasmatales_NWS_MAG_00008__testmultiplegenomes.RAST.CDS.1058 and Mycoplasmatales_NWS_MAG_00008__testmultiplegenomes.RAST.CDS.504 and Mycoplasmatales_NWS_MAG_00008__testmultiplegenomes.RAST.CDS.718 and Mycoplasmatales_NWS_MAG_00008__testmultiplegenomes.RAST.CDS.385 and Mycoplasmatales_NWS_MAG_00008__testmultiplegenomes.RAST.CDS.129 and (Mycoplasmatales_NWS_MAG_00008__testmultiplegenomes.RAST.CDS.426 or Mycoplasmatales_NWS_MAG_00008__testmultiplegenomes.RAST.CDS.330) and Mycoplasmatales_NWS_MAG_00008__testmultiplegenomes.RAST.CDS.636 and Mycoplasmatales_NWS_MAG_00008__testmultiplegenomes.RAST.CDS.308 and Mycoplasmatales_NWS_MAG_00008__testmultiplegenomes.RAST.CDS.570 and Mycoplasmatales_NWS_MAG_00008__testmultiplegenomes.RAST.CDS.817 and Mycoplasmatales_NWS_MAG_00008__testmultiplegenomes.RAST.CDS.386 and Mycoplasmatales_NWS_MAG_00008__testmultiplegenomes.RAST.CDS.52 and Mycoplasmatales_NWS_MAG_00008__testmultiplegenomes.RAST.CDS.425) or Mycoplasmatales_NWS_MAG_00008__testmultiplegenomes.RAST.CDS.719 or Mycoplasmatales_NWS_MAG_00008__testmultiplegenomes.RAST.CDS.222

139. N-Acetyl-D-glucosamine(anhydrous)N-Acetylmuramyl-tripeptide amidase
   H2O + N-Acetyl-D-glucosamine(anhydrous)N-Acetylmuramyl-tripeptide <=> L-alanine-D-glutamate-meso-2,6-diaminoheptanedioate + N-Acetyl-D-glucosamine(anhydrous)N-Acetylmuramic acid  (cytosol_0)
   Genes: Mycoplasmatales_NWS_MAG_00008__testmultiplegenomes.RAST.CDS.714

140. anhydrous-N-Acetylmuramyl-tripeptide amidase
   H2O + 1,6-anhydrous-N-Acetylmuramyl-tripeptide <=> L-alanine-D-glutamate-meso-2,6-diaminoheptanedioate + 1,6-anhydrous-N-Acetylmuramate  (cytosol_0)
   Genes: Mycoplasmatales_NWS_MAG_00008__testmultiplegenomes.RAST.CDS.714

141. anhydrous-N-Acetylmuramyl-tetrapeptide amidase
   H2O + 1,6-anhydrous-N-Acetylmuramyl-tetrapeptide <=> L-alanine-D-glutamate-meso-2,6-diaminoheptanedioate-D-alanine + 1,6-anhydrous-N-Acetylmuramate  (cytosol_0)
   Genes: Mycoplasmatales_NWS_MAG_00008__testmultiplegenomes.RAST.CDS.714

142. Lysophospholipase L2 (2-acylglycerophosphoglycerol, n-C14:1), EC 3.1.1.5
   H2O + 2-Acyl-sn-glycero-3-phosphoglycerol tetradec-7-enoyl => H+ + Glycerophosphoglycerol + tetradecenoate  (cytosol_0)
   Genes: Mycoplasmatales_NWS_MAG_00008__testmultiplegenomes.RAST.CDS.131

143. NADH:hydrogen-peroxide oxidoreductase, EC 1.11.1.1
   NADH + H2O2 + H+ => 2 H2O + NAD  (cytosol_0)
   Genes: Mycoplasmatales_NWS_MAG_00008__testmultiplegenomes.RAST.CDS.1300

144. 1-Deoxy-D-xylulose kinase, EC 2.7.1.-
   ATP + 1-Deoxy-D-xylulose => ADP + H+ + 1-deoxy-D-xylulose5-phosphate  (cytosol_0)
   Genes: Mycoplasmatales_NWS_MAG_00008__testmultiplegenomes.RAST.CDS.1423

145. Arbutin 6-phosphate glucohydrolase, EC 3.2.1.86
   H2O + Arbutin-6P <=> D-glucose-6-phosphate + Quinol  (cytosol_0)
   Genes: Mycoplasmatales_NWS_MAG_00008__testmultiplegenomes.RAST.CDS.806 or Mycoplasmatales_NWS_MAG_00008__testmultiplegenomes.RAST.CDS.115 or Mycoplasmatales_NWS_MAG_00008__testmultiplegenomes.RAST.CDS.218 or Mycoplasmatales_NWS_MAG_00008__testmultiplegenomes.RAST.CDS.80

146. 6 phospho beta glucosidase
   H2O + Salicin-6P => D-glucose-6-phosphate + Saligenin  (cytosol_0)
   Genes: Mycoplasmatales_NWS_MAG_00008__testmultiplegenomes.RAST.CDS.115 or Mycoplasmatales_NWS_MAG_00008__testmultiplegenomes.RAST.CDS.806 or Mycoplasmatales_NWS_MAG_00008__testmultiplegenomes.RAST.CDS.218 or Mycoplasmatales_NWS_MAG_00008__testmultiplegenomes.RAST.CDS.80

147. rxn04132
   H2O + 5-Hydroxyisourate => CO2 + H+ + (R)-Allantoin  (cytosol_0)
   Genes: unknown gene

148. anteisopentadecanoyl-lipoteichoic acid synthesis (n=24), linked, unsubstituted, EC 2.7.8.12
   24 CDPglycerol + Diglucosyl-1,2 dianteisopentadecanoylglycerol <=> 24 CMP + 24 H+ + Anteisopentadecanoyllipoteichoic acid (n=24), linked, unsubstituted  (cytosol_0)
   Genes: Mycoplasmatales_NWS_MAG_00008__testmultiplegenomes.RAST.CDS.383

149. anteisoheptadecanoyl-lipoteichoic acid synthesis (n=24), linked, unsubstituted, EC 2.7.8.12
   24 CDPglycerol + Diglucosyl-1,2 dianteisoheptadecanoylglycerol <=> 24 CMP + 24 H+ + Anteisoheptadecanoyllipoteichoic acid (n=24), linked, unsubstituted  (cytosol_0)
   Genes: Mycoplasmatales_NWS_MAG_00008__testmultiplegenomes.RAST.CDS.383

150. Lysophospholipase L2 (2-acylglycerophosphoethanolamine, n-C14:1), EC 3.1.1.5
   H2O + 2-Acyl-sn-glycero-3-phosphoethanolamine tetradec-7-enoyl => H+ + Glycerophosphoethanolamine + tetradecenoate  (cytosol_0)
   Genes: Mycoplasmatales_NWS_MAG_00008__testmultiplegenomes.RAST.CDS.131

151. isopentadecanoyl-lipoteichoic acid synthesis (n=24), linked, unsubstituted, EC 2.7.8.12
   24 CDPglycerol + Diglucosyl-1,2 diisopentadecanoylglycerol <=> 24 CMP + 24 H+ + Isopentadecanoyllipoteichoic acid (n=24), linked, unsubstituted  (cytosol_0)
   Genes: Mycoplasmatales_NWS_MAG_00008__testmultiplegenomes.RAST.CDS.383

152. Lysophospholipase L2 (2-acylglycerophosphotidate, n-C14:1), EC 3.1.1.5
   H2O + 2-tetradec-7-enoyl-sn-glycerol 3-phosphate => 2 H+ + Glycerol-3-phosphate + tetradecenoate  (cytosol_0)
   Genes: Mycoplasmatales_NWS_MAG_00008__testmultiplegenomes.RAST.CDS.131

153. murein D,D-endopeptidase (murein4px4px4p) (periplasm)
   H2O + three disacharide linked murein units (tetrapeptide crosslinked tetrapeptide (A2pm->D-ala) & tetrapeptide corsslinked tetrapeptide (A2pm->D-ala)) (middle of chain) <=> three disacharide linked murein units (tetrapeptide crosslinked tetrapeptide (A2pm->D-ala), one uncrosslinked tetrapaptide) (middle of chain)  (cytosol_0)
   Genes: Mycoplasmatales_NWS_MAG_00008__testmultiplegenomes.RAST.CDS.1380 or Mycoplasmatales_NWS_MAG_00008__testmultiplegenomes.RAST.CDS.287 or Mycoplasmatales_NWS_MAG_00008__testmultiplegenomes.RAST.CDS.390

154. 6 phospho beta D glucosyl 1 4 D glucose 6 phosphoglucohydrolase, EC 3.2.1.86
   H2O + cellobiose 6-phoshate => D-Glucose + D-glucose-6-phosphate  (cytosol_0)
   Genes: Mycoplasmatales_NWS_MAG_00008__testmultiplegenomes.RAST.CDS.80 or Mycoplasmatales_NWS_MAG_00008__testmultiplegenomes.RAST.CDS.218 or Mycoplasmatales_NWS_MAG_00008__testmultiplegenomes.RAST.CDS.115 or Mycoplasmatales_NWS_MAG_00008__testmultiplegenomes.RAST.CDS.806

155. myristoyl-lipoteichoic acid synthesis (n=24), linked, unsubstituted, EC 2.7.8.12
   24 CDPglycerol + Diglucosyl-1,2 dimyristoylglycerol <=> 24 CMP + 24 H+ + Myristoyllipoteichoic acid (n=24), linked, unsubstituted  (cytosol_0)
   Genes: Mycoplasmatales_NWS_MAG_00008__testmultiplegenomes.RAST.CDS.383

156. Undecaprenyl-diphospho-N-acetylmuramoyl-(N-acetylglucosamine)-, EC 6.3.1.2
   ATP + NH3 + Undecaprenyl-diphospho-N-acetylmuramoyl--N-acetylglucosamine-L-ala-D-glu-meso-2-6-diaminopimeloyl-D-ala-D-ala => ADP + Phosphate + H+ + Undecaprenyl-diphospho-N-acetylmuramoyl-(N-acetylglucosamine)-L-alanyl-D-glutaminyl-meso-2,6-diaminopimeloyl-D-alanyl-D-alanine  (cytosol_0)
   Genes: Mycoplasmatales_NWS_MAG_00008__testmultiplegenomes.RAST.CDS.645 or Mycoplasmatales_NWS_MAG_00008__testmultiplegenomes.RAST.CDS.646

157. CDP-glycerol:poly(glycerophosphate) glycerophosphotransferase, EC 2.7.8.12
   45 CDPglycerol + N-Acetyl-beta-D-mannosaminyl-1,4-N-acetyl-D- glucosaminyldiphosphoundecaprenol <=> 45 CMP + 45 H+ + Prenol-45n teichoic acid  (cytosol_0)
   Genes: Mycoplasmatales_NWS_MAG_00008__testmultiplegenomes.RAST.CDS.383

158. rxn04133
   H2O + 5-Hydroxyisourate => CO2 + H+ + Allantoin  (cytosol_0)
   Genes: unknown gene

159. Maltodextrin phosphorylase (maltohexaose)
   Phosphate + Maltohexaose <=> Glucose-1-phosphate + Maltopentaose  (cytosol_0)
   Genes: Mycoplasmatales_NWS_MAG_00008__testmultiplegenomes.RAST.CDS.1387

160. Maltodextrin phosphorylase (maltopentaose)
   Phosphate + Maltopentaose <=> Glucose-1-phosphate + Maltotetraose  (cytosol_0)
   Genes: Mycoplasmatales_NWS_MAG_00008__testmultiplegenomes.RAST.CDS.1387

161. palmitoyl-lipoteichoic acid synthesis (n=24), linked, unsubstituted, EC 2.7.8.12
   24 CDPglycerol + Diglucosyl-1,2 dipalmitoylglycerol <=> 24 CMP + 24 H+ + Palmitoyllipoteichoic acid (n=24), linked, unsubstituted  (cytosol_0)
   Genes: Mycoplasmatales_NWS_MAG_00008__testmultiplegenomes.RAST.CDS.383

162. RXN-13329
   NH3 + Glyoxalate => H2O + Iminoglycine  (cytosol_0)
   Genes: unknown gene

163. enterobactin Fe(III) binding (spontaneous)
   Enterobactin + fe3 => Fe-enterochlin  (extracellular_0)
   Genes: unknown gene

164. 2C methyl D erythritol 2 4 cyclodiphosphate dehydratase
   2-C-methyl-D-erythritol2-4-cyclodiphosphate + NADH + H+ => H2O + NAD + 1-Hydroxy-2-methyl-2-butenyl 4-diphosphate  (cytosol_0)
   Genes: unknown gene

165. diacylglycerol kinase (n-C18:0), EC 2.7.1.107
   1,2-Diacyl-sn-glycerol dioctadecanoyl + ATP => 1,2-dioctadecanoyl-sn-glycerol 3-phosphate + ADP  (cytosol_0)
   Genes: unknown gene

166. rxn12008, EC 2.5.1.-
   all-trans-Heptaprenyl diphosphate + Isopentenyldiphosphate => H+ + Farnesylfarnesylgeraniol + PPi  (cytosol_0)
   Genes: unknown gene

167. adenylate kinase (Inorganic triphosphate)
   Triphosphate + AMP => ADP + PPi  (cytosol_0)
   Genes: unknown gene

168. O-Succinylbenzoyl-CoA 1,4-dihydroxy-2-naphthoate-lyase, EC 4.1.3.36
   Succinylbenzoyl-CoA => CoA + 1-4-Dihydroxy-2-naphthoate  (cytosol_0)
   Genes: unknown gene

169. menaquinone biosynthesis protein related, EC 2.5.1.64, 4.1.1.71, 4.1.3.-
   Isochorismate + H+ + 2-Oxoglutarate => SHCHC + Pyruvate + CO2  (cytosol_0)
   Genes: unknown gene

170. 2-octaprenylphenol hydroxylase
   O2 + 2 2-Octaprenylphenol => 2 2-Octaprenyl-6-hydroxyphenol  (cytosol_0)
   Genes: unknown gene

171. Adenosine 3 5 bisphosphate 3 phosphohydrolase, EC 3.1.3.7
   H2O + Adenosine 3-5-bisphosphate => Phosphate + AMP  (cytosol_0)
   Genes: unknown gene

172. 5-formyltetrahydrofolate cyclo-ligase
   2 H2O + 10-Formyltetrahydrofolate + ATP => Phosphate + O2 + ADP + 5-Methyltetrahydrofolate + H+  (cytosol_0)
   Genes: unknown gene

173. LPS heptose kinase I (LPS core synthesis)
   heptosyl-heptosyl-kdo2-lipidA + ATP => 4 H+ + ADP + phospho-heptosyl-heptosyl-kdo2-lipidA  (cytosol_0)
   Genes: unknown gene

174. heptosyltransferase III (LPS core synthesis)
   ADP-L-glycero-D-manno-heptose + phospho-heptosyl-heptosyl-kdo2-lipidA => heptosyl-phospho-heptosyl-heptosyl-kdo2-lipidA + ADP  (cytosol_0)
   Genes: unknown gene

175. LPS heptose kinase II (LPS core synthesis)
   heptosyl-phospho-heptosyl-heptosyl-kdo2-lipidA + ATP => phospho-heptosyl-phospho-heptosyl-heptosyl-kdo2-lipidA + ADP + H+  (cytosol_0)
   Genes: unknown gene

176. 3-deoxy-D-manno-octulosonic acid transferase III (LPS core biosynthesis)
   phospho-heptosyl-phospho-heptosyl-heptosyl-kdo2-lipidA + CMP-KDO => CMP + H+ + kdo-phospho-heptosyl-phospho-heptosyl-heptosyl-kdo2-lipidA  (cytosol_0)
   Genes: unknown gene

177. rhamnosyltransferase I (LPS core biosynthesis)
   dTDP-rhamnose + kdo-phospho-heptosyl-phospho-heptosyl-heptosyl-kdo2-lipidA + 4 H+ => dTDP + inner core oligosaccharide lipid A  (cytosol_0)
   Genes: unknown gene

178. glucosyltransferase I (LPS core synthesis)
   inner core oligosaccharide lipid A + UDP-glucose => UDP + glucosyl-inner core oligosaccharide lipid A + 4 H+  (cytosol_0)
   Genes: unknown gene

179. galactosyltransferase I (LPS core synthesis)
   glucosyl-inner core oligosaccharide lipid A + UDP-glucose => UDP + galactosyl-glucosyl-inner core oligosaccharide lipid A  (cytosol_0)
   Genes: unknown gene

180. glucosyltransferase II (LPS core synthesis)
   UDP-glucose + galactosyl-glucosyl-inner core oligosaccharide lipid A => glucosyl-galactosyl-glucosyl-inner core oligosaccharide lipid A + UDP  (cytosol_0)
   Genes: unknown gene

181. glucosyltransferase III (LPS core synthesis)
   glucosyl-galactosyl-glucosyl-inner core oligosaccharide lipid A + UDP-glucose => glucosyl-glucosyl-galactosyl-glucosyl-inner core oligosaccharide lipid A + UDP  (cytosol_0)
   Genes: unknown gene

182. heptosyltransferase IV (LPS core synthesis)
   ADP-L-glycero-D-manno-heptose + glucosyl-glucosyl-galactosyl-glucosyl-inner core oligosaccharide lipid A => core oligosaccharide lipid A + ADP  (cytosol_0)
   Genes: unknown gene

183. 2-octaprenyl-6-methoxyphenol hydroxylase
   O2 + 2-Octaprenyl-6-methoxyphenol => H2O + 2-Octaprenyl-6-methoxy-1,4-benzoquinone  (cytosol_0)
   Genes: unknown gene